# Cardiolipin Biosynthesis CL(12:0/i-17:0/18:2(9Z,11Z)/i-21:0) (SMP0268809, PW270603)

Organism: Mus musculus
Category: Metabolite Pathway / Metabolic
Propagated by homology from PW196108

## Summary
Cardiolipin (CL) is an important component of the inner mitochondrial membrane where it constitutes about 20% of the total lipid composition. It is essential for the optimal function of numerous enzymes that are involved in mitochondrial energy metabolism (Wikipedia). Cardiolipin biosynthesis occurs mainly in the mitochondria, but there also exists an alternative synthesis route for CDP-diacylglycerol that takes place in the endoplasmic reticulum. This second route may supplement this pathway. All membrane-localized enzymes are coloured dark green in the image. First, dihydroxyacetone phosphate (or glycerone phosphate) from glycolysis is used by the cytosolic enzyme glycerol-3-phosphate dehydrogenase [NAD(+)] to synthesize sn-glycerol 3-phosphate. Second, the mitochondrial outer membrane enzyme glycerol-3-phosphate acyltransferase esterifies an acyl-group to the sn-1 position of sn-glycerol 3-phosphate to form 1-acyl-sn-glycerol 3-phosphate (lysophosphatidic acid or LPA). Third, the enzyme 1-acyl-sn-glycerol-3-phosphate acyltransferase converts LPA into phosphatidic acid (PA or 1,2-diacyl-sn-glycerol 3-phosphate) by esterifying an acyl-group to the sn-2 position of the glycerol backbone. PA is then transferred to the inner mitochondrial membrane to continue cardiolipin synthesis. Fourth, magnesium-dependent phosphatidate cytidylyltransferase catalyzes the conversion of PA into CDP-diacylglycerol. Fifth, CDP-diacylglycerol--glycerol-3-phosphate 3-phosphatidyltransferase synthesizes phosphatidylglycerophosphate (PGP). Sixth, phosphatidylglycerophosphatase and protein-tyrosine phosphatase dephosphorylates PGP to form phosphatidylglycerol (PG). Last, cardiolipin synthase catalyzes the synthesis of cardiolipin by transferring a phosphatidyl group from a second CDP-diacylglycerol to PG. It requires a divalent metal cation cofactor.

## Reactions among these elements
1. Dihydroxyacetone phosphate + NADH => Glycerol 3-phosphate + NAD; enzyme: Glycerol-3-phosphate dehydrogenase [NAD(+)], cytoplasmic (Gpd1)
2. Lauroyl-CoA + Glycerol 3-phosphate => Coenzyme A + LysoPA(12:0/0:0); enzyme: Glycerol-3-phosphate acyltransferase (Gpam), glycerol-3-phosphate acyltransferase

## Proteins
Glycerol-3-phosphate dehydrogenase [NAD(+)], cytoplasmic (Gpd1, P13707); Glycerol-3-phosphate dehydrogenase [NAD(+)], cytoplasmic (Gpd1, Q5DTS5); 1-Acyl-sn-glycerol-3-phosphate acyltransferase epsilon (Agpat5, Q9D1E8); 1-acyl-sn-glycerol-3-phosphate acyltransferase epsilon (Agpat5, Q8CGN6); Phosphatidate cytidylyltransferase 2 (Cds2, Q99L43); Phosphatidate cytidylyltransferase 2 (Cds2, Q6NSU1); CDP-diacylglycerol--glycerol-3-phosphate 3-phosphatidyltransferase, mitochondrial (Pgs1, Q8BHF7); CDP-diacylglycerol--glycerol-3-phosphate 3-phosphatidyltransferase, mitochondrial (Pgs1, Q8R4R7); Phosphatidylglycerophosphatase and protein-tyrosine phosphatase 1 (Ptpmt1, Q66GT5); Phosphatidylglycerophosphatase and protein-tyrosine phosphatase 1 (Ptpmt1, Q9D622); Glycerol-3-phosphate acyltransferase; Cardiolipin synthase

## Genes in the diagram
Gpam, Crls1

## Metabolites
CDP-DG(18:2(9Z,11Z)/i-21:0); Coenzyme A; Cytidine monophosphate; Cytidine triphosphate; Dihydroxyacetone phosphate; Glycerol 3-phosphate; Hydrogen Ion; Isoheptadecanoyl-CoA; Lauroyl-CoA; LysoPA(12:0/0:0); NAD; NADH; PG(16:0/16:0); Phosphate; Pyrophosphate; Water

## References
PMID 3027100, PMID 3755721, PMID 3015943, PMID 1721057, PMID 16682971, PMID 16141072